CARNITINE SHUTTLE in an organism or community that the file does not name
Subsystem of reduced_model_S23 (LewisLabUCSD/iCHO3K), a genome-scale metabolic model of an organism or community that the file does not name. It holds 3 reactions and 2 genes.

1. C8:0 acylcarnitine transport to mitochondria
   octanoyl carnitine [cytosol] → octanoyl carnitine [mitochondrion]
   Genes: Slc25a20

2. carnitine O-acetyltransferase, EC 2.3.1.7
   acetyl-coa + l-carnitine ⇌ CoA + o acetylcarnitine c9h17no4  (cytosol)
   Genes: Crat

3. Malonyl carnitine transport into mitochondria
   Malonylcarnitine [cytosol] → Malonylcarnitine [mitochondrion]
   Genes: Slc25a20